Cardiolipin Biosynthesis CL(12:0/i-18:0/i-18:0/25:0) (SMP0194643)

Organism: Homo sapiens
Category: Metabolite Pathway / Metabolic

Description
Cardiolipin (CL) is an important component of the inner mitochondrial membrane where it constitutes about 20% of the total lipid composition. It is essential for the optimal function of numerous enzymes that are involved in mitochondrial energy metabolism (Wikipedia). Cardiolipin biosynthesis occurs mainly in the mitochondria, but there also exists an alternative synthesis route for CDP-diacylglycerol that takes place in the endoplasmic reticulum. This second route may supplement this pathway. All membrane-localized enzymes are coloured dark green in the image. First, dihydroxyacetone phosphate (or glycerone phosphate) from glycolysis is used by the cytosolic enzyme glycerol-3-phosphate dehydrogenase [NAD(+)] to synthesize sn-glycerol 3-phosphate. Second, the mitochondrial outer membrane enzyme glycerol-3-phosphate acyltransferase esterifies an acyl-group to the sn-1 position of sn-glycerol 3-phosphate to form 1-acyl-sn-glycerol 3-phosphate (lysophosphatidic acid or LPA). Third, the enzyme 1-acyl-sn-glycerol-3-phosphate acyltransferase converts LPA into phosphatidic acid (PA or 1,2-diacyl-sn-glycerol 3-phosphate) by esterifying an acyl-group to the sn-2 position of the glycerol backbone. PA is then transferred to the inner mitochondrial membrane to continue cardiolipin synthesis. Fourth, magnesium-dependent phosphatidate cytidylyltransferase catalyzes the conversion of PA into CDP-diacylglycerol. Fifth, CDP-diacylglycerol--glycerol-3-phosphate 3-phosphatidyltransferase synthesizes phosphatidylglycerophosphate (PGP). Sixth, phosphatidylglycerophosphatase and protein-tyrosine phosphatase dephosphorylates PGP to form phosphatidylglycerol (PG). Last, cardiolipin synthase catalyzes the synthesis of cardiolipin by transferring a phosphatidyl group from a second CDP-diacylglycerol to PG. It requires a divalent metal cation cofactor.

References
PMID 16678169, PMID 21173190, PMID 22409430, PMID 16460752, PMID 24549054, PMID 7772607, PMID 14702039, PMID 17974005